AGORA2 Lactobacillus crispatus 125 2 CHN: NAD metabolism
Organism: Lactobacillus crispatus 125 2 CHN
6 reactions and 5 genes.
Reactions are grouped by the subsystem they have in other AGORA2 strains.

1. NAD Kinase, EC 2.7.1.23
   ATP + Nicotinamide adenine dinucleotide → ADP + proton + Nicotinamide adenine dinucleotide phosphate  (cytoplasm)
   Genes: 575595.3.peg.20

2. NAD kinase (dTTP), EC 2.7.1.23
   dTTP + Nicotinamide adenine dinucleotide → dTDP + proton + Nicotinamide adenine dinucleotide phosphate  (cytoplasm)
   Genes: 575595.3.peg.20

3. nicotinamidase, EC 3.5.1.19
   Water + Nicotinamide → Nicotinate + Ammonium  (cytoplasm)
   Genes: 575595.3.peg.395

4. NAPRTase, EC 2.4.2.11
   proton + Nicotinate + 5-Phospho-alpha-D-ribose 1-diphosphate → Nicotinate D-ribonucleotide + Diphosphate  (cytoplasm)
   Genes: 575595.3.peg.2035

5. Nicotinate-Nucleotide Adenylyltransferase, EC 2.7.7.1, 2.7.7.18
   ATP + proton + Nicotinate D-ribonucleotide → Deamino-NAD+ + Diphosphate  (cytoplasm)
   Genes: 575595.3.807.peg

6. NAD synthase (nh3), EC 6.3.1.5, 6.3.5.1
   ATP + Deamino-NAD+ + Ammonium → AMP + proton + Nicotinamide adenine dinucleotide + Diphosphate  (cytoplasm)
   Genes: 575595.3.2034.peg